One subsystem of 91891.57 (emmamglass/PATHGENN), a genome-scale metabolic model of Legionella pneumophila subsp. pneumophila: 6 reactions and 9 genes.
The model file names no subsystems; reactions are grouped by the subsystem or pathway that their identifiers have in BiGG, VMH, KEGG or MetaCyc, so a group may be only a fragment of its pathway.
The model names genes by KEGG entries, such as lpc:LPC_0523. These are probably homologs, not this organism's own genes.

reaction | equation | compartment | EC | gene rule | PMID
Udp-N-Acetylmuramoyl-L-Alanyl-D-Glutamyl-L-Lysine:Alanyl-D-Alanine Ligase (Adp-Forming) | UDP-N-acetylmuramoyl-L-alanyl-D-glutamyl-L-lysine + ATP + Ala-Ala <-> UDP-N-acetylmuramoyl-L-alanyl-D-glutamyl-L-lysyl-D-alanyl-D-alanine + ADP + Phosphate + H+ | cytosol | 6.3.2.10 | lpc:LPC_0523 or net:Neut_0908 or halk:CUU95_12670 or hmo:HM1_1592 or lpf:lpl2541 | -
Undecaprenyl-diphosphate phosphohydrolase | Bactoprenyl diphosphate + H2O -> Phosphate + 2 H+ + Undecaprenylphosphate | cytosol | 3.6.1.27 | psed:DM292_00360 | -
Udpmurac(Oyl-L-Ala-D-Gamma-Glu-L-Lys-D-Ala-D-Ala):Undecaprenyl-Phosphate Phospho-N-Acetylmuramoyl-Pentapeptide-Transferase | UDPMurAc(oyl-L-Ala-D-gamma-Glu-L-Lys-D-Ala-D-Ala) + Undecaprenylphosphate <-> MurAc(oyl-L-Ala-D-gamma-Glu-L-Lys-D-Ala-D-Ala)-diphospho- undecaprenol + UMP | cytosol | 2.7.8.13 | lpp:lpp2670 | -
Udp-N-Acetylmuramoyl-L-Alanyl-Gamma-D-Glutamyl-Meso-2,6-Diaminopimeloyl-D-Alanyl-D-Alanine:Undecaprenyl-Phosphate Phospho-N-Acetylmuramoyl-Pentapeptide-Transferase | Undecaprenylphosphate + UDP-N-acetylmuramoyl-L-alanyl-D-glutamyl-6-carboxy-L-lysyl-D-alanyl- D-alanine <-> UMP + Undecaprenyl-diphospho-N-acetylmuramoyl-L-alanyl-D-glutamyl-meso-2-6-diaminopimeloyl-D-alanyl-D-alanine | cytosol | 2.7.8.13 | lpp:lpp2670 | -
Udp-N-Acetyl-D-Glucosamine:Undecaprenyl-Diphospho-N-Acetylmuramoyl-L-Alanyl-Gamma-D-Glutamyl-Meso-2,6-Diaminopimeloyl-D-Alanyl-D-Alanine 4-Beta-N-Acetylglucosaminlytransferase | Undecaprenyl-diphospho-N-acetylmuramoyl-L-alanyl-D-glutamyl-meso-2-6-diaminopimeloyl-D-alanyl-D-alanine + UDP-N-acetylglucosamine <-> Undecaprenyl-diphospho-N-acetylmuramoyl--N-acetylglucosamine-L-ala-D-glu-meso-2-6-diaminopimeloyl-D-ala-D-ala + UDP | cytosol | 2.4.1.227 | lpn:lpg0808 or lxy:O159_16300 | -
Udp-N-Acetyl-D-Glucosamine:N-Acetyl-Alpha-D-Muramyl(Oyl-L-Ala-Gamma-D-Glu-L-Lys-D-Ala-D-Ala)-Diphosphoundecaprenol 4-Beta-N-Acetylglucosaminlytransferase | MurAc(oyl-L-Ala-D-gamma-Glu-L-Lys-D-Ala-D-Ala)-diphospho- undecaprenol + UDP-N-acetylglucosamine <-> Undecaprenyl-diphospho-N-acetylmuramoyl-(N-acetylglucosamine)-L-alanyl-gamma-D-glutamyl-L-lysyl-D-alanyl-D-alanine + UDP | cytosol | 2.4.1.227 | lpn:lpg0808 or lxy:O159_16300 | -

Subsystem: Peptidoglycan biosynthesis